# Arf-GAP with coiled-coil, ANK repeat and PH domain-containing protein 1 (gene ACAP1, UniProt Q15027, HMDBP08327, locus 17p13.1); also called Centaurin-beta-1, Cnt-b1 (part 7 of 12)

Organism: Homo sapiens

## Associated metabolites
PA(20:4(6Z,8E,10E,14Z)-2OH(5S,12R)/i-24:0); PA(20:4(6Z,8E,10E,14Z)-2OH(5S,12R)/P-16:0); PA(20:4(7E,9E,11Z,13E)-3OH(5S,6R,15S)/10:0); PA(20:4(7E,9E,11Z,13E)-3OH(5S,6R,15S)/12:0); PA(20:4(7E,9E,11Z,13E)-3OH(5S,6R,15S)/13:0); PA(20:4(7E,9E,11Z,13E)-3OH(5S,6R,15S)/14:0); PA(20:4(7E,9E,11Z,13E)-3OH(5S,6R,15S)/14:1(9Z)); PA(20:4(7E,9E,11Z,13E)-3OH(5S,6R,15S)/15:0); PA(20:4(7E,9E,11Z,13E)-3OH(5S,6R,15S)/16:0); PA(20:4(7E,9E,11Z,13E)-3OH(5S,6R,15S)/16:1(9Z)); PA(20:4(7E,9E,11Z,13E)-3OH(5S,6R,15S)/17:0); PA(20:4(7E,9E,11Z,13E)-3OH(5S,6R,15S)/18:0); PA(20:4(7E,9E,11Z,13E)-3OH(5S,6R,15S)/18:1(11Z)); PA(20:4(7E,9E,11Z,13E)-3OH(5S,6R,15S)/18:1(9Z)); PA(20:4(7E,9E,11Z,13E)-3OH(5S,6R,15S)/18:2(9Z,11Z)); PA(20:4(7E,9E,11Z,13E)-3OH(5S,6R,15S)/18:2(9Z,12Z)); PA(20:4(7E,9E,11Z,13E)-3OH(5S,6R,15S)/18:3(6Z,9Z,12Z)); PA(20:4(7E,9E,11Z,13E)-3OH(5S,6R,15S)/18:3(9Z,12Z,15Z)); PA(20:4(7E,9E,11Z,13E)-3OH(5S,6R,15S)/18:4(6Z,9Z,12Z,15Z)); PA(20:4(7E,9E,11Z,13E)-3OH(5S,6R,15S)/19:0); PA(20:4(7E,9E,11Z,13E)-3OH(5S,6R,15S)/19:2(10Z,13Z)); PA(20:4(7E,9E,11Z,13E)-3OH(5S,6R,15S)/20:0); PA(20:4(7E,9E,11Z,13E)-3OH(5S,6R,15S)/20:1(11Z)); PA(20:4(7E,9E,11Z,13E)-3OH(5S,6R,15S)/20:2(11Z,14Z)); PA(20:4(7E,9E,11Z,13E)-3OH(5S,6R,15S)/20:3(5Z,8Z,11Z)); PA(20:4(7E,9E,11Z,13E)-3OH(5S,6R,15S)/20:3(8Z,11Z,14Z)); PA(20:4(7E,9E,11Z,13E)-3OH(5S,6R,15S)/20:4(5Z,8Z,11Z,14Z)); PA(20:4(7E,9E,11Z,13E)-3OH(5S,6R,15S)/20:4(8Z,11Z,14Z,17Z)); PA(20:4(7E,9E,11Z,13E)-3OH(5S,6R,15S)/20:5(5Z,8Z,11Z,14Z,17Z)); PA(20:4(7E,9E,11Z,13E)-3OH(5S,6R,15S)/21:0); PA(20:4(7E,9E,11Z,13E)-3OH(5S,6R,15S)/22:0); PA(20:4(7E,9E,11Z,13E)-3OH(5S,6R,15S)/22:1(13Z)); PA(20:4(7E,9E,11Z,13E)-3OH(5S,6R,15S)/22:2(13Z,16Z)); PA(20:4(7E,9E,11Z,13E)-3OH(5S,6R,15S)/22:4(7Z,10Z,13Z,16Z)); PA(20:4(7E,9E,11Z,13E)-3OH(5S,6R,15S)/22:5(4Z,7Z,10Z,13Z,16Z)); PA(20:4(7E,9E,11Z,13E)-3OH(5S,6R,15S)/22:5(7Z,10Z,13Z,16Z,19Z)); PA(20:4(7E,9E,11Z,13E)-3OH(5S,6R,15S)/22:6(4Z,7Z,10Z,13Z,16Z,19Z)); PA(20:4(7E,9E,11Z,13E)-3OH(5S,6R,15S)/24:0); PA(20:4(7E,9E,11Z,13E)-3OH(5S,6R,15S)/24:1(15Z)); PA(20:4(7E,9E,11Z,13E)-3OH(5S,6R,15S)/2:0); PA(20:4(7E,9E,11Z,13E)-3OH(5S,6R,15S)/8:0); PA(20:4(7E,9E,11Z,13E)-3OH(5S,6R,15S)/a-13:0); PA(20:4(7E,9E,11Z,13E)-3OH(5S,6R,15S)/a-15:0); PA(20:4(7E,9E,11Z,13E)-3OH(5S,6R,15S)/a-17:0); PA(20:4(7E,9E,11Z,13E)-3OH(5S,6R,15S)/a-21:0); PA(20:4(7E,9E,11Z,13E)-3OH(5S,6R,15S)/a-25:0); PA(20:4(7E,9E,11Z,13E)-3OH(5S,6R,15S)/i-12:0); PA(20:4(7E,9E,11Z,13E)-3OH(5S,6R,15S)/i-13:0); PA(20:4(7E,9E,11Z,13E)-3OH(5S,6R,15S)/i-14:0); PA(20:4(7E,9E,11Z,13E)-3OH(5S,6R,15S)/i-15:0); PA(20:4(7E,9E,11Z,13E)-3OH(5S,6R,15S)/i-16:0); PA(20:4(7E,9E,11Z,13E)-3OH(5S,6R,15S)/i-17:0); PA(20:4(7E,9E,11Z,13E)-3OH(5S,6R,15S)/i-18:0); PA(20:4(7E,9E,11Z,13E)-3OH(5S,6R,15S)/i-19:0); PA(20:4(7E,9E,11Z,13E)-3OH(5S,6R,15S)/i-20:0); PA(20:4(7E,9E,11Z,13E)-3OH(5S,6R,15S)/i-21:0); PA(20:4(7E,9E,11Z,13E)-3OH(5S,6R,15S)/i-22:0); PA(20:4(7E,9E,11Z,13E)-3OH(5S,6R,15S)/i-24:0); PA(20:4(7E,9E,11Z,13E)-3OH(5S,6R,15S)/P-16:0); PA(20:4(8Z,11Z,14Z,17Z)-2OH(5S,6R)/10:0); PA(20:4(8Z,11Z,14Z,17Z)-2OH(5S,6R)/12:0); PA(20:4(8Z,11Z,14Z,17Z)-2OH(5S,6R)/13:0); PA(20:4(8Z,11Z,14Z,17Z)-2OH(5S,6R)/14:0); PA(20:4(8Z,11Z,14Z,17Z)-2OH(5S,6R)/14:1(9Z)); PA(20:4(8Z,11Z,14Z,17Z)-2OH(5S,6R)/15:0); PA(20:4(8Z,11Z,14Z,17Z)-2OH(5S,6R)/16:0); PA(20:4(8Z,11Z,14Z,17Z)-2OH(5S,6R)/16:1(9Z)); PA(20:4(8Z,11Z,14Z,17Z)-2OH(5S,6R)/17:0); PA(20:4(8Z,11Z,14Z,17Z)-2OH(5S,6R)/18:0); PA(20:4(8Z,11Z,14Z,17Z)-2OH(5S,6R)/18:1(11Z)); PA(20:4(8Z,11Z,14Z,17Z)-2OH(5S,6R)/18:1(9Z)); PA(20:4(8Z,11Z,14Z,17Z)-2OH(5S,6R)/18:2(9Z,11Z)); PA(20:4(8Z,11Z,14Z,17Z)-2OH(5S,6R)/18:2(9Z,12Z)); PA(20:4(8Z,11Z,14Z,17Z)-2OH(5S,6R)/18:3(6Z,9Z,12Z)); PA(20:4(8Z,11Z,14Z,17Z)-2OH(5S,6R)/18:3(9Z,12Z,15Z)); PA(20:4(8Z,11Z,14Z,17Z)-2OH(5S,6R)/18:4(6Z,9Z,12Z,15Z)); PA(20:4(8Z,11Z,14Z,17Z)-2OH(5S,6R)/19:0); PA(20:4(8Z,11Z,14Z,17Z)-2OH(5S,6R)/19:2(10Z,13Z)); PA(20:4(8Z,11Z,14Z,17Z)-2OH(5S,6R)/20:0); PA(20:4(8Z,11Z,14Z,17Z)-2OH(5S,6R)/20:1(11Z)); PA(20:4(8Z,11Z,14Z,17Z)-2OH(5S,6R)/20:2(11Z,14Z)); PA(20:4(8Z,11Z,14Z,17Z)-2OH(5S,6R)/20:3(5Z,8Z,11Z)); PA(20:4(8Z,11Z,14Z,17Z)-2OH(5S,6R)/20:3(8Z,11Z,14Z)); PA(20:4(8Z,11Z,14Z,17Z)-2OH(5S,6R)/20:4(5Z,8Z,11Z,14Z)); PA(20:4(8Z,11Z,14Z,17Z)-2OH(5S,6R)/20:4(8Z,11Z,14Z,17Z)); PA(20:4(8Z,11Z,14Z,17Z)-2OH(5S,6R)/20:5(5Z,8Z,11Z,14Z,17Z)); PA(20:4(8Z,11Z,14Z,17Z)-2OH(5S,6R)/21:0); PA(20:4(8Z,11Z,14Z,17Z)-2OH(5S,6R)/22:0); PA(20:4(8Z,11Z,14Z,17Z)-2OH(5S,6R)/22:1(13Z)); PA(20:4(8Z,11Z,14Z,17Z)-2OH(5S,6R)/22:2(13Z,16Z)); PA(20:4(8Z,11Z,14Z,17Z)-2OH(5S,6R)/22:4(7Z,10Z,13Z,16Z)); PA(20:4(8Z,11Z,14Z,17Z)-2OH(5S,6R)/22:5(4Z,7Z,10Z,13Z,16Z)); PA(20:4(8Z,11Z,14Z,17Z)-2OH(5S,6R)/22:5(7Z,10Z,13Z,16Z,19Z)); PA(20:4(8Z,11Z,14Z,17Z)-2OH(5S,6R)/22:6(4Z,7Z,10Z,13Z,16Z,19Z)); PA(20:4(8Z,11Z,14Z,17Z)-2OH(5S,6R)/24:0); PA(20:4(8Z,11Z,14Z,17Z)-2OH(5S,6R)/24:1(15Z)); PA(20:4(8Z,11Z,14Z,17Z)-2OH(5S,6R)/2:0); PA(20:4(8Z,11Z,14Z,17Z)-2OH(5S,6R)/8:0); PA(20:4(8Z,11Z,14Z,17Z)-2OH(5S,6R)/a-13:0); PA(20:4(8Z,11Z,14Z,17Z)-2OH(5S,6R)/a-15:0); PA(20:4(8Z,11Z,14Z,17Z)-2OH(5S,6R)/a-17:0); PA(20:4(8Z,11Z,14Z,17Z)-2OH(5S,6R)/a-21:0); PA(20:4(8Z,11Z,14Z,17Z)-2OH(5S,6R)/a-25:0); PA(20:4(8Z,11Z,14Z,17Z)-2OH(5S,6R)/i-12:0); PA(20:4(8Z,11Z,14Z,17Z)-2OH(5S,6R)/i-13:0); PA(20:4(8Z,11Z,14Z,17Z)-2OH(5S,6R)/i-14:0); PA(20:4(8Z,11Z,14Z,17Z)-2OH(5S,6R)/i-15:0); PA(20:4(8Z,11Z,14Z,17Z)-2OH(5S,6R)/i-16:0); PA(20:4(8Z,11Z,14Z,17Z)-2OH(5S,6R)/i-17:0); PA(20:4(8Z,11Z,14Z,17Z)-2OH(5S,6R)/i-18:0); PA(20:4(8Z,11Z,14Z,17Z)-2OH(5S,6R)/i-19:0); PA(20:4(8Z,11Z,14Z,17Z)-2OH(5S,6R)/i-20:0); PA(20:4(8Z,11Z,14Z,17Z)-2OH(5S,6R)/i-21:0); PA(20:4(8Z,11Z,14Z,17Z)-2OH(5S,6R)/i-22:0); PA(20:4(8Z,11Z,14Z,17Z)-2OH(5S,6R)/i-24:0); PA(20:4(8Z,11Z,14Z,17Z)-2OH(5S,6R)/P-16:0); PA(20:4(8Z,11Z,14Z,17Z)/14:0); PA(20:4(8Z,11Z,14Z,17Z)/14:1(9Z)); PA(20:4(8Z,11Z,14Z,17Z)/15:0); PA(20:4(8Z,11Z,14Z,17Z)/16:0); PA(20:4(8Z,11Z,14Z,17Z)/16:1(9Z)); PA(20:4(8Z,11Z,14Z,17Z)/18:0); PA(20:4(8Z,11Z,14Z,17Z)/18:1(11Z)); PA(20:4(8Z,11Z,14Z,17Z)/18:1(12Z)-2OH(9,10)); PA(20:4(8Z,11Z,14Z,17Z)/18:1(12Z)-O(9S,10R)); PA(20:4(8Z,11Z,14Z,17Z)/18:1(9Z)); PA(20:4(8Z,11Z,14Z,17Z)/18:1(9Z)-O(12,13)); PA(20:4(8Z,11Z,14Z,17Z)/18:2(10E,12Z)+=O(9)); PA(20:4(8Z,11Z,14Z,17Z)/18:2(9Z,11E)+=O(13)); PA(20:4(8Z,11Z,14Z,17Z)/18:2(9Z,12Z)); PA(20:4(8Z,11Z,14Z,17Z)/18:3(10,12,15)-OH(9)); PA(20:4(8Z,11Z,14Z,17Z)/18:3(6Z,9Z,12Z)); PA(20:4(8Z,11Z,14Z,17Z)/18:3(9,11,15)-OH(13)); PA(20:4(8Z,11Z,14Z,17Z)/18:3(9Z,12Z,15Z)); PA(20:4(8Z,11Z,14Z,17Z)/18:4(6Z,9Z,12Z,15Z)); PA(20:4(8Z,11Z,14Z,17Z)/20:0); PA(20:4(8Z,11Z,14Z,17Z)/20:1(11Z)); PA(20:4(8Z,11Z,14Z,17Z)/20:2(11Z,14Z)); PA(20:4(8Z,11Z,14Z,17Z)/20:3(5Z,11Z,14Z)-O(8,9)); PA(20:4(8Z,11Z,14Z,17Z)/20:3(5Z,8Z,11Z)); PA(20:4(8Z,11Z,14Z,17Z)/20:3(5Z,8Z,11Z)-O(14R,15S)); PA(20:4(8Z,11Z,14Z,17Z)/20:3(5Z,8Z,14Z)-O(11S,12R)); PA(20:4(8Z,11Z,14Z,17Z)/20:3(6,8,11)-OH(5)); PA(20:4(8Z,11Z,14Z,17Z)/20:3(8Z,11Z,14Z)); PA(20:4(8Z,11Z,14Z,17Z)/20:3(8Z,11Z,14Z)-2OH(5,6)); PA(20:4(8Z,11Z,14Z,17Z)/20:3(8Z,11Z,14Z)-O(5,6)); PA(20:4(8Z,11Z,14Z,17Z)/20:4(5E,8Z,12Z,14Z)-OH(11R)); PA(20:4(8Z,11Z,14Z,17Z)/20:4(5Z,7E,11Z,14Z)-OH(9)); PA(20:4(8Z,11Z,14Z,17Z)/20:4(5Z,8Z,10E,14Z)-OH(12S)); PA(20:4(8Z,11Z,14Z,17Z)/20:4(5Z,8Z,11Z,13E)+=O(15)); PA(20:4(8Z,11Z,14Z,17Z)/20:4(5Z,8Z,11Z,13E)-OH(15S)); PA(20:4(8Z,11Z,14Z,17Z)/20:4(5Z,8Z,11Z,14Z)); PA(20:4(8Z,11Z,14Z,17Z)/20:4(5Z,8Z,11Z,14Z)-OH(16R)); PA(20:4(8Z,11Z,14Z,17Z)/20:4(5Z,8Z,11Z,14Z)-OH(17)); PA(20:4(8Z,11Z,14Z,17Z)/20:4(5Z,8Z,11Z,14Z)-OH(18R)); PA(20:4(8Z,11Z,14Z,17Z)/20:4(5Z,8Z,11Z,14Z)-OH(19S)); PA(20:4(8Z,11Z,14Z,17Z)/20:4(5Z,8Z,11Z,14Z)-OH(20)); PA(20:4(8Z,11Z,14Z,17Z)/20:4(6E,8Z,11Z,13E)-2OH(5S,15S)); PA(20:4(8Z,11Z,14Z,17Z)/20:4(6E,8Z,11Z,14Z)+=O(5)); PA(20:4(8Z,11Z,14Z,17Z)/20:4(6E,8Z,11Z,14Z)-OH(5S)); PA(20:4(8Z,11Z,14Z,17Z)/20:4(6Z,8E,10E,14Z)-2OH(5S,12R)); PA(20:4(8Z,11Z,14Z,17Z)/20:4(7E,9E,11Z,13E)-3OH(5S,6R,15S)); PA(20:4(8Z,11Z,14Z,17Z)/20:4(8Z,11Z,14Z,17Z)); PA(20:4(8Z,11Z,14Z,17Z)/20:4(8Z,11Z,14Z,17Z)-2OH(5S,6R)); PA(20:4(8Z,11Z,14Z,17Z)/20:5(5Z,8Z,10E,14Z,17Z)-OH(12)); PA(20:4(8Z,11Z,14Z,17Z)/20:5(5Z,8Z,11Z,14Z,16E)-OH(18)); PA(20:4(8Z,11Z,14Z,17Z)/20:5(5Z,8Z,11Z,14Z,16E)-OH(18R)); PA(20:4(8Z,11Z,14Z,17Z)/20:5(5Z,8Z,11Z,14Z,17Z)); PA(20:4(8Z,11Z,14Z,17Z)/20:5(6E,8Z,11Z,14Z,17Z)-OH(5)); PA(20:4(8Z,11Z,14Z,17Z)/20:5(7Z,9Z,11E,13E,17Z)-3OH(5,6,15)); PA(20:4(8Z,11Z,14Z,17Z)/22:0); PA(20:4(8Z,11Z,14Z,17Z)/22:1(13Z)); PA(20:4(8Z,11Z,14Z,17Z)/22:2(13Z,16Z)); PA(20:4(8Z,11Z,14Z,17Z)/22:4(7Z,10Z,13Z,16Z)); PA(20:4(8Z,11Z,14Z,17Z)/22:5(4Z,7Z,10Z,13Z,16Z)); PA(20:4(8Z,11Z,14Z,17Z)/22:5(4Z,7Z,10Z,13Z,19Z)-O(16,17)); PA(20:4(8Z,11Z,14Z,17Z)/22:5(7Z,10Z,13Z,16Z,19Z)); PA(20:4(8Z,11Z,14Z,17Z)/22:6(4Z,7Z,10Z,12E,16Z,19Z)-OH(14)); PA(20:4(8Z,11Z,14Z,17Z)/22:6(4Z,7Z,10Z,13E,15E,19Z)-OH(17)); PA(20:4(8Z,11Z,14Z,17Z)/22:6(4Z,7Z,10Z,13Z,16Z,19Z)); PA(20:4(8Z,11Z,14Z,17Z)/22:6(4Z,7Z,11E,13Z,15E,19Z)-2OH(10S,17)); PA(20:4(8Z,11Z,14Z,17Z)/22:6(4Z,8Z,10Z,13Z,16Z,19Z)-OH(7)); PA(20:4(8Z,11Z,14Z,17Z)/22:6(5Z,7Z,10Z,13Z,16Z,19Z)-OH(4)); PA(20:4(8Z,11Z,14Z,17Z)/22:6(5Z,8E,10Z,13Z,15E,19Z)-2OH(7S, 17S)); PA(20:4(8Z,11Z,14Z,17Z)/24:0); PA(20:4(8Z,11Z,14Z,17Z)/24:1(15Z)); PA(20:4(8Z,11Z,14Z,17Z)/5-iso PGF2VI); PA(20:4(8Z,11Z,14Z,17Z)/6 keto-PGF1alpha); PA(20:4(8Z,11Z,14Z,17Z)/LTE4); PA(20:4(8Z,11Z,14Z,17Z)/PGD1); PA(20:4(8Z,11Z,14Z,17Z)/PGD2); PA(20:4(8Z,11Z,14Z,17Z)/PGE1); PA(20:4(8Z,11Z,14Z,17Z)/PGE2); PA(20:4(8Z,11Z,14Z,17Z)/PGF1alpha); PA(20:4(8Z,11Z,14Z,17Z)/PGF2alpha); PA(20:4(8Z,11Z,14Z,17Z)/PGJ2); PA(20:4(8Z,11Z,14Z,17Z)/TXB2); PA(20:5(5Z,8Z,10E,14Z,17Z)-OH(12)/10:0); PA(20:5(5Z,8Z,10E,14Z,17Z)-OH(12)/12:0); PA(20:5(5Z,8Z,10E,14Z,17Z)-OH(12)/13:0); PA(20:5(5Z,8Z,10E,14Z,17Z)-OH(12)/14:0); PA(20:5(5Z,8Z,10E,14Z,17Z)-OH(12)/14:1(9Z)); PA(20:5(5Z,8Z,10E,14Z,17Z)-OH(12)/15:0); PA(20:5(5Z,8Z,10E,14Z,17Z)-OH(12)/16:0); PA(20:5(5Z,8Z,10E,14Z,17Z)-OH(12)/16:1(9Z)); PA(20:5(5Z,8Z,10E,14Z,17Z)-OH(12)/17:0); PA(20:5(5Z,8Z,10E,14Z,17Z)-OH(12)/18:0); PA(20:5(5Z,8Z,10E,14Z,17Z)-OH(12)/18:1(11Z)); PA(20:5(5Z,8Z,10E,14Z,17Z)-OH(12)/18:1(9Z)); PA(20:5(5Z,8Z,10E,14Z,17Z)-OH(12)/18:2(9Z,11Z)); PA(20:5(5Z,8Z,10E,14Z,17Z)-OH(12)/18:2(9Z,12Z)); PA(20:5(5Z,8Z,10E,14Z,17Z)-OH(12)/18:3(6Z,9Z,12Z)); PA(20:5(5Z,8Z,10E,14Z,17Z)-OH(12)/18:3(9Z,12Z,15Z)); PA(20:5(5Z,8Z,10E,14Z,17Z)-OH(12)/18:4(6Z,9Z,12Z,15Z)); PA(20:5(5Z,8Z,10E,14Z,17Z)-OH(12)/19:0); PA(20:5(5Z,8Z,10E,14Z,17Z)-OH(12)/19:2(10Z,13Z)); PA(20:5(5Z,8Z,10E,14Z,17Z)-OH(12)/20:0); PA(20:5(5Z,8Z,10E,14Z,17Z)-OH(12)/20:1(11Z)); PA(20:5(5Z,8Z,10E,14Z,17Z)-OH(12)/20:2(11Z,14Z)); PA(20:5(5Z,8Z,10E,14Z,17Z)-OH(12)/20:3(5Z,8Z,11Z)); PA(20:5(5Z,8Z,10E,14Z,17Z)-OH(12)/20:3(8Z,11Z,14Z)); PA(20:5(5Z,8Z,10E,14Z,17Z)-OH(12)/20:4(5Z,8Z,11Z,14Z)); PA(20:5(5Z,8Z,10E,14Z,17Z)-OH(12)/20:4(8Z,11Z,14Z,17Z)); PA(20:5(5Z,8Z,10E,14Z,17Z)-OH(12)/20:5(5Z,8Z,11Z,14Z,17Z)); PA(20:5(5Z,8Z,10E,14Z,17Z)-OH(12)/21:0); PA(20:5(5Z,8Z,10E,14Z,17Z)-OH(12)/22:0); PA(20:5(5Z,8Z,10E,14Z,17Z)-OH(12)/22:1(13Z)); PA(20:5(5Z,8Z,10E,14Z,17Z)-OH(12)/22:2(13Z,16Z)); PA(20:5(5Z,8Z,10E,14Z,17Z)-OH(12)/22:4(7Z,10Z,13Z,16Z)); PA(20:5(5Z,8Z,10E,14Z,17Z)-OH(12)/22:5(4Z,7Z,10Z,13Z,16Z)); PA(20:5(5Z,8Z,10E,14Z,17Z)-OH(12)/22:5(7Z,10Z,13Z,16Z,19Z)); PA(20:5(5Z,8Z,10E,14Z,17Z)-OH(12)/22:6(4Z,7Z,10Z,13Z,16Z,19Z)); PA(20:5(5Z,8Z,10E,14Z,17Z)-OH(12)/24:0); PA(20:5(5Z,8Z,10E,14Z,17Z)-OH(12)/24:1(15Z)); PA(20:5(5Z,8Z,10E,14Z,17Z)-OH(12)/2:0); PA(20:5(5Z,8Z,10E,14Z,17Z)-OH(12)/8:0); PA(20:5(5Z,8Z,10E,14Z,17Z)-OH(12)/a-13:0); PA(20:5(5Z,8Z,10E,14Z,17Z)-OH(12)/a-15:0); PA(20:5(5Z,8Z,10E,14Z,17Z)-OH(12)/a-17:0); PA(20:5(5Z,8Z,10E,14Z,17Z)-OH(12)/a-21:0); PA(20:5(5Z,8Z,10E,14Z,17Z)-OH(12)/a-25:0); PA(20:5(5Z,8Z,10E,14Z,17Z)-OH(12)/i-12:0); PA(20:5(5Z,8Z,10E,14Z,17Z)-OH(12)/i-13:0); PA(20:5(5Z,8Z,10E,14Z,17Z)-OH(12)/i-14:0); PA(20:5(5Z,8Z,10E,14Z,17Z)-OH(12)/i-15:0); PA(20:5(5Z,8Z,10E,14Z,17Z)-OH(12)/i-16:0); PA(20:5(5Z,8Z,10E,14Z,17Z)-OH(12)/i-17:0); PA(20:5(5Z,8Z,10E,14Z,17Z)-OH(12)/i-18:0); PA(20:5(5Z,8Z,10E,14Z,17Z)-OH(12)/i-19:0); PA(20:5(5Z,8Z,10E,14Z,17Z)-OH(12)/i-20:0); PA(20:5(5Z,8Z,10E,14Z,17Z)-OH(12)/i-21:0); PA(20:5(5Z,8Z,10E,14Z,17Z)-OH(12)/i-22:0); PA(20:5(5Z,8Z,10E,14Z,17Z)-OH(12)/i-24:0); PA(20:5(5Z,8Z,10E,14Z,17Z)-OH(12)/P-16:0); PA(20:5(5Z,8Z,11Z,14Z,16E)-OH(18)/10:0); PA(20:5(5Z,8Z,11Z,14Z,16E)-OH(18)/12:0); PA(20:5(5Z,8Z,11Z,14Z,16E)-OH(18)/13:0); PA(20:5(5Z,8Z,11Z,14Z,16E)-OH(18)/14:0); PA(20:5(5Z,8Z,11Z,14Z,16E)-OH(18)/14:1(9Z)); PA(20:5(5Z,8Z,11Z,14Z,16E)-OH(18)/15:0); PA(20:5(5Z,8Z,11Z,14Z,16E)-OH(18)/16:0); PA(20:5(5Z,8Z,11Z,14Z,16E)-OH(18)/16:1(9Z)); PA(20:5(5Z,8Z,11Z,14Z,16E)-OH(18)/17:0); PA(20:5(5Z,8Z,11Z,14Z,16E)-OH(18)/18:0); PA(20:5(5Z,8Z,11Z,14Z,16E)-OH(18)/18:1(11Z)); PA(20:5(5Z,8Z,11Z,14Z,16E)-OH(18)/18:1(9Z)); PA(20:5(5Z,8Z,11Z,14Z,16E)-OH(18)/18:2(9Z,11Z)); PA(20:5(5Z,8Z,11Z,14Z,16E)-OH(18)/18:2(9Z,12Z)); PA(20:5(5Z,8Z,11Z,14Z,16E)-OH(18)/18:3(6Z,9Z,12Z)); PA(20:5(5Z,8Z,11Z,14Z,16E)-OH(18)/18:3(9Z,12Z,15Z)); PA(20:5(5Z,8Z,11Z,14Z,16E)-OH(18)/18:4(6Z,9Z,12Z,15Z)); PA(20:5(5Z,8Z,11Z,14Z,16E)-OH(18)/19:0); PA(20:5(5Z,8Z,11Z,14Z,16E)-OH(18)/19:2(10Z,13Z)); PA(20:5(5Z,8Z,11Z,14Z,16E)-OH(18)/20:0); PA(20:5(5Z,8Z,11Z,14Z,16E)-OH(18)/20:1(11Z)); PA(20:5(5Z,8Z,11Z,14Z,16E)-OH(18)/20:2(11Z,14Z)); PA(20:5(5Z,8Z,11Z,14Z,16E)-OH(18)/20:3(5Z,8Z,11Z)); PA(20:5(5Z,8Z,11Z,14Z,16E)-OH(18)/20:3(8Z,11Z,14Z)); PA(20:5(5Z,8Z,11Z,14Z,16E)-OH(18)/20:4(5Z,8Z,11Z,14Z)); PA(20:5(5Z,8Z,11Z,14Z,16E)-OH(18)/20:4(8Z,11Z,14Z,17Z)); PA(20:5(5Z,8Z,11Z,14Z,16E)-OH(18)/20:5(5Z,8Z,11Z,14Z,17Z)); PA(20:5(5Z,8Z,11Z,14Z,16E)-OH(18)/21:0); PA(20:5(5Z,8Z,11Z,14Z,16E)-OH(18)/22:0); PA(20:5(5Z,8Z,11Z,14Z,16E)-OH(18)/22:1(13Z)); PA(20:5(5Z,8Z,11Z,14Z,16E)-OH(18)/22:2(13Z,16Z)); PA(20:5(5Z,8Z,11Z,14Z,16E)-OH(18)/22:4(7Z,10Z,13Z,16Z)); PA(20:5(5Z,8Z,11Z,14Z,16E)-OH(18)/22:5(4Z,7Z,10Z,13Z,16Z)); PA(20:5(5Z,8Z,11Z,14Z,16E)-OH(18)/22:5(7Z,10Z,13Z,16Z,19Z)); PA(20:5(5Z,8Z,11Z,14Z,16E)-OH(18)/22:6(4Z,7Z,10Z,13Z,16Z,19Z)); PA(20:5(5Z,8Z,11Z,14Z,16E)-OH(18)/24:0); PA(20:5(5Z,8Z,11Z,14Z,16E)-OH(18)/24:1(15Z)); PA(20:5(5Z,8Z,11Z,14Z,16E)-OH(18)/2:0); PA(20:5(5Z,8Z,11Z,14Z,16E)-OH(18)/8:0); PA(20:5(5Z,8Z,11Z,14Z,16E)-OH(18)/a-13:0); PA(20:5(5Z,8Z,11Z,14Z,16E)-OH(18)/a-15:0); PA(20:5(5Z,8Z,11Z,14Z,16E)-OH(18)/a-17:0); PA(20:5(5Z,8Z,11Z,14Z,16E)-OH(18)/a-21:0); PA(20:5(5Z,8Z,11Z,14Z,16E)-OH(18)/a-25:0); PA(20:5(5Z,8Z,11Z,14Z,16E)-OH(18)/i-12:0); PA(20:5(5Z,8Z,11Z,14Z,16E)-OH(18)/i-13:0); PA(20:5(5Z,8Z,11Z,14Z,16E)-OH(18)/i-14:0); PA(20:5(5Z,8Z,11Z,14Z,16E)-OH(18)/i-15:0); PA(20:5(5Z,8Z,11Z,14Z,16E)-OH(18)/i-16:0); PA(20:5(5Z,8Z,11Z,14Z,16E)-OH(18)/i-17:0); PA(20:5(5Z,8Z,11Z,14Z,16E)-OH(18)/i-18:0); PA(20:5(5Z,8Z,11Z,14Z,16E)-OH(18)/i-19:0); PA(20:5(5Z,8Z,11Z,14Z,16E)-OH(18)/i-20:0); PA(20:5(5Z,8Z,11Z,14Z,16E)-OH(18)/i-21:0); PA(20:5(5Z,8Z,11Z,14Z,16E)-OH(18)/i-22:0); PA(20:5(5Z,8Z,11Z,14Z,16E)-OH(18)/i-24:0); PA(20:5(5Z,8Z,11Z,14Z,16E)-OH(18)/P-16:0); PA(20:5(5Z,8Z,11Z,14Z,16E)-OH(18R)/10:0); PA(20:5(5Z,8Z,11Z,14Z,16E)-OH(18R)/12:0); PA(20:5(5Z,8Z,11Z,14Z,16E)-OH(18R)/13:0); PA(20:5(5Z,8Z,11Z,14Z,16E)-OH(18R)/14:0); PA(20:5(5Z,8Z,11Z,14Z,16E)-OH(18R)/14:1(9Z)); PA(20:5(5Z,8Z,11Z,14Z,16E)-OH(18R)/15:0); PA(20:5(5Z,8Z,11Z,14Z,16E)-OH(18R)/16:0); PA(20:5(5Z,8Z,11Z,14Z,16E)-OH(18R)/16:1(9Z)); PA(20:5(5Z,8Z,11Z,14Z,16E)-OH(18R)/17:0); PA(20:5(5Z,8Z,11Z,14Z,16E)-OH(18R)/18:0); PA(20:5(5Z,8Z,11Z,14Z,16E)-OH(18R)/18:1(11Z)); PA(20:5(5Z,8Z,11Z,14Z,16E)-OH(18R)/18:1(9Z)); PA(20:5(5Z,8Z,11Z,14Z,16E)-OH(18R)/18:2(9Z,11Z)); PA(20:5(5Z,8Z,11Z,14Z,16E)-OH(18R)/18:2(9Z,12Z)); PA(20:5(5Z,8Z,11Z,14Z,16E)-OH(18R)/18:3(6Z,9Z,12Z)); PA(20:5(5Z,8Z,11Z,14Z,16E)-OH(18R)/18:3(9Z,12Z,15Z)); PA(20:5(5Z,8Z,11Z,14Z,16E)-OH(18R)/18:4(6Z,9Z,12Z,15Z)); PA(20:5(5Z,8Z,11Z,14Z,16E)-OH(18R)/19:0); PA(20:5(5Z,8Z,11Z,14Z,16E)-OH(18R)/19:2(10Z,13Z)); PA(20:5(5Z,8Z,11Z,14Z,16E)-OH(18R)/20:0); PA(20:5(5Z,8Z,11Z,14Z,16E)-OH(18R)/20:1(11Z)); PA(20:5(5Z,8Z,11Z,14Z,16E)-OH(18R)/20:2(11Z,14Z)); PA(20:5(5Z,8Z,11Z,14Z,16E)-OH(18R)/20:3(5Z,8Z,11Z)); PA(20:5(5Z,8Z,11Z,14Z,16E)-OH(18R)/20:3(8Z,11Z,14Z)); PA(20:5(5Z,8Z,11Z,14Z,16E)-OH(18R)/20:4(5Z,8Z,11Z,14Z)); PA(20:5(5Z,8Z,11Z,14Z,16E)-OH(18R)/20:4(8Z,11Z,14Z,17Z)); PA(20:5(5Z,8Z,11Z,14Z,16E)-OH(18R)/20:5(5Z,8Z,11Z,14Z,17Z)); PA(20:5(5Z,8Z,11Z,14Z,16E)-OH(18R)/21:0); PA(20:5(5Z,8Z,11Z,14Z,16E)-OH(18R)/22:0); PA(20:5(5Z,8Z,11Z,14Z,16E)-OH(18R)/22:1(13Z)); PA(20:5(5Z,8Z,11Z,14Z,16E)-OH(18R)/22:2(13Z,16Z)); PA(20:5(5Z,8Z,11Z,14Z,16E)-OH(18R)/22:4(7Z,10Z,13Z,16Z)); PA(20:5(5Z,8Z,11Z,14Z,16E)-OH(18R)/22:5(4Z,7Z,10Z,13Z,16Z)); PA(20:5(5Z,8Z,11Z,14Z,16E)-OH(18R)/22:5(7Z,10Z,13Z,16Z,19Z)); PA(20:5(5Z,8Z,11Z,14Z,16E)-OH(18R)/22:6(4Z,7Z,10Z,13Z,16Z,19Z)); PA(20:5(5Z,8Z,11Z,14Z,16E)-OH(18R)/24:0); PA(20:5(5Z,8Z,11Z,14Z,16E)-OH(18R)/24:1(15Z)); PA(20:5(5Z,8Z,11Z,14Z,16E)-OH(18R)/2:0); PA(20:5(5Z,8Z,11Z,14Z,16E)-OH(18R)/8:0); PA(20:5(5Z,8Z,11Z,14Z,16E)-OH(18R)/a-13:0); PA(20:5(5Z,8Z,11Z,14Z,16E)-OH(18R)/a-15:0); PA(20:5(5Z,8Z,11Z,14Z,16E)-OH(18R)/a-17:0); PA(20:5(5Z,8Z,11Z,14Z,16E)-OH(18R)/a-21:0); PA(20:5(5Z,8Z,11Z,14Z,16E)-OH(18R)/a-25:0); PA(20:5(5Z,8Z,11Z,14Z,16E)-OH(18R)/i-12:0); PA(20:5(5Z,8Z,11Z,14Z,16E)-OH(18R)/i-13:0); PA(20:5(5Z,8Z,11Z,14Z,16E)-OH(18R)/i-14:0); PA(20:5(5Z,8Z,11Z,14Z,16E)-OH(18R)/i-15:0); PA(20:5(5Z,8Z,11Z,14Z,16E)-OH(18R)/i-16:0); PA(20:5(5Z,8Z,11Z,14Z,16E)-OH(18R)/i-17:0); PA(20:5(5Z,8Z,11Z,14Z,16E)-OH(18R)/i-18:0); PA(20:5(5Z,8Z,11Z,14Z,16E)-OH(18R)/i-19:0); PA(20:5(5Z,8Z,11Z,14Z,16E)-OH(18R)/i-20:0); PA(20:5(5Z,8Z,11Z,14Z,16E)-OH(18R)/i-21:0); PA(20:5(5Z,8Z,11Z,14Z,16E)-OH(18R)/i-22:0); PA(20:5(5Z,8Z,11Z,14Z,16E)-OH(18R)/i-24:0); PA(20:5(5Z,8Z,11Z,14Z,16E)-OH(18R)/P-16:0); PA(20:5(5Z,8Z,11Z,14Z,17Z)/14:0); PA(20:5(5Z,8Z,11Z,14Z,17Z)/14:1(9Z)); PA(20:5(5Z,8Z,11Z,14Z,17Z)/15:0); PA(20:5(5Z,8Z,11Z,14Z,17Z)/16:0); PA(20:5(5Z,8Z,11Z,14Z,17Z)/16:1(9Z)); PA(20:5(5Z,8Z,11Z,14Z,17Z)/18:0); PA(20:5(5Z,8Z,11Z,14Z,17Z)/18:1(11Z)); PA(20:5(5Z,8Z,11Z,14Z,17Z)/18:1(12Z)-2OH(9,10)); PA(20:5(5Z,8Z,11Z,14Z,17Z)/18:1(12Z)-O(9S,10R)); PA(20:5(5Z,8Z,11Z,14Z,17Z)/18:1(9Z)); PA(20:5(5Z,8Z,11Z,14Z,17Z)/18:1(9Z)-O(12,13)); PA(20:5(5Z,8Z,11Z,14Z,17Z)/18:2(10E,12Z)+=O(9)); PA(20:5(5Z,8Z,11Z,14Z,17Z)/18:2(9Z,11E)+=O(13)); PA(20:5(5Z,8Z,11Z,14Z,17Z)/18:2(9Z,12Z)); PA(20:5(5Z,8Z,11Z,14Z,17Z)/18:3(10,12,15)-OH(9)); PA(20:5(5Z,8Z,11Z,14Z,17Z)/18:3(6Z,9Z,12Z)); PA(20:5(5Z,8Z,11Z,14Z,17Z)/18:3(9,11,15)-OH(13)); PA(20:5(5Z,8Z,11Z,14Z,17Z)/18:3(9Z,12Z,15Z)); PA(20:5(5Z,8Z,11Z,14Z,17Z)/18:4(6Z,9Z,12Z,15Z)); PA(20:5(5Z,8Z,11Z,14Z,17Z)/20:0); PA(20:5(5Z,8Z,11Z,14Z,17Z)/20:1(11Z)); PA(20:5(5Z,8Z,11Z,14Z,17Z)/20:2(11Z,14Z)); PA(20:5(5Z,8Z,11Z,14Z,17Z)/20:3(5Z,11Z,14Z)-O(8,9)); PA(20:5(5Z,8Z,11Z,14Z,17Z)/20:3(5Z,8Z,11Z)); PA(20:5(5Z,8Z,11Z,14Z,17Z)/20:3(5Z,8Z,11Z)-O(14R,15S)); PA(20:5(5Z,8Z,11Z,14Z,17Z)/20:3(5Z,8Z,14Z)-O(11S,12R)); PA(20:5(5Z,8Z,11Z,14Z,17Z)/20:3(6,8,11)-OH(5)); PA(20:5(5Z,8Z,11Z,14Z,17Z)/20:3(8Z,11Z,14Z)); PA(20:5(5Z,8Z,11Z,14Z,17Z)/20:3(8Z,11Z,14Z)-2OH(5,6)); PA(20:5(5Z,8Z,11Z,14Z,17Z)/20:3(8Z,11Z,14Z)-O(5,6)); PA(20:5(5Z,8Z,11Z,14Z,17Z)/20:4(5E,8Z,12Z,14Z)-OH(11R)); PA(20:5(5Z,8Z,11Z,14Z,17Z)/20:4(5Z,7E,11Z,14Z)-OH(9)); PA(20:5(5Z,8Z,11Z,14Z,17Z)/20:4(5Z,8Z,10E,14Z)-OH(12S)); PA(20:5(5Z,8Z,11Z,14Z,17Z)/20:4(5Z,8Z,11Z,13E)+=O(15)); PA(20:5(5Z,8Z,11Z,14Z,17Z)/20:4(5Z,8Z,11Z,13E)-OH(15S)); PA(20:5(5Z,8Z,11Z,14Z,17Z)/20:4(5Z,8Z,11Z,14Z)); PA(20:5(5Z,8Z,11Z,14Z,17Z)/20:4(5Z,8Z,11Z,14Z)-OH(16R)); PA(20:5(5Z,8Z,11Z,14Z,17Z)/20:4(5Z,8Z,11Z,14Z)-OH(17)); PA(20:5(5Z,8Z,11Z,14Z,17Z)/20:4(5Z,8Z,11Z,14Z)-OH(18R)); PA(20:5(5Z,8Z,11Z,14Z,17Z)/20:4(5Z,8Z,11Z,14Z)-OH(19S)); PA(20:5(5Z,8Z,11Z,14Z,17Z)/20:4(5Z,8Z,11Z,14Z)-OH(20)); PA(20:5(5Z,8Z,11Z,14Z,17Z)/20:4(6E,8Z,11Z,13E)-2OH(5S,15S)); PA(20:5(5Z,8Z,11Z,14Z,17Z)/20:4(6E,8Z,11Z,14Z)+=O(5)); PA(20:5(5Z,8Z,11Z,14Z,17Z)/20:4(6E,8Z,11Z,14Z)-OH(5S)); PA(20:5(5Z,8Z,11Z,14Z,17Z)/20:4(6Z,8E,10E,14Z)-2OH(5S,12R)); PA(20:5(5Z,8Z,11Z,14Z,17Z)/20:4(7E,9E,11Z,13E)-3OH(5S,6R,15S)); PA(20:5(5Z,8Z,11Z,14Z,17Z)/20:4(8Z,11Z,14Z,17Z)); PA(20:5(5Z,8Z,11Z,14Z,17Z)/20:4(8Z,11Z,14Z,17Z)-2OH(5S,6R)); PA(20:5(5Z,8Z,11Z,14Z,17Z)/20:5(5Z,8Z,10E,14Z,17Z)-OH(12)); PA(20:5(5Z,8Z,11Z,14Z,17Z)/20:5(5Z,8Z,11Z,14Z,16E)-OH(18)); PA(20:5(5Z,8Z,11Z,14Z,17Z)/20:5(5Z,8Z,11Z,14Z,16E)-OH(18R)); PA(20:5(5Z,8Z,11Z,14Z,17Z)/20:5(5Z,8Z,11Z,14Z,17Z)); PA(20:5(5Z,8Z,11Z,14Z,17Z)/20:5(6E,8Z,11Z,14Z,17Z)-OH(5)); PA(20:5(5Z,8Z,11Z,14Z,17Z)/20:5(7Z,9Z,11E,13E,17Z)-3OH(5,6,15)); PA(20:5(5Z,8Z,11Z,14Z,17Z)/22:0); PA(20:5(5Z,8Z,11Z,14Z,17Z)/22:1(13Z)); PA(20:5(5Z,8Z,11Z,14Z,17Z)/22:2(13Z,16Z)); PA(20:5(5Z,8Z,11Z,14Z,17Z)/22:4(7Z,10Z,13Z,16Z)); PA(20:5(5Z,8Z,11Z,14Z,17Z)/22:5(4Z,7Z,10Z,13Z,16Z)); PA(20:5(5Z,8Z,11Z,14Z,17Z)/22:5(4Z,7Z,10Z,13Z,19Z)-O(16,17)); PA(20:5(5Z,8Z,11Z,14Z,17Z)/22:5(7Z,10Z,13Z,16Z,19Z)); PA(20:5(5Z,8Z,11Z,14Z,17Z)/22:6(4Z,7Z,10Z,12E,16Z,19Z)-OH(14)); PA(20:5(5Z,8Z,11Z,14Z,17Z)/22:6(4Z,7Z,10Z,13E,15E,19Z)-OH(17)); PA(20:5(5Z,8Z,11Z,14Z,17Z)/22:6(4Z,7Z,10Z,13Z,16Z,19Z)); PA(20:5(5Z,8Z,11Z,14Z,17Z)/22:6(4Z,7Z,11E,13Z,15E,19Z)-2OH(10S,17)); PA(20:5(5Z,8Z,11Z,14Z,17Z)/22:6(4Z,8Z,10Z,13Z,16Z,19Z)-OH(7)); PA(20:5(5Z,8Z,11Z,14Z,17Z)/22:6(5Z,7Z,10Z,13Z,16Z,19Z)-OH(4)); PA(20:5(5Z,8Z,11Z,14Z,17Z)/22:6(5Z,8E,10Z,13Z,15E,19Z)-2OH(7S, 17S)); PA(20:5(5Z,8Z,11Z,14Z,17Z)/24:0); PA(20:5(5Z,8Z,11Z,14Z,17Z)/24:1(15Z)); PA(20:5(5Z,8Z,11Z,14Z,17Z)/5-iso PGF2VI); PA(20:5(5Z,8Z,11Z,14Z,17Z)/6 keto-PGF1alpha); PA(20:5(5Z,8Z,11Z,14Z,17Z)/LTE4); PA(20:5(5Z,8Z,11Z,14Z,17Z)/PGD1); PA(20:5(5Z,8Z,11Z,14Z,17Z)/PGD2); PA(20:5(5Z,8Z,11Z,14Z,17Z)/PGE1); PA(20:5(5Z,8Z,11Z,14Z,17Z)/PGE2); PA(20:5(5Z,8Z,11Z,14Z,17Z)/PGF1alpha); PA(20:5(5Z,8Z,11Z,14Z,17Z)/PGF2alpha); PA(20:5(5Z,8Z,11Z,14Z,17Z)/PGJ2); PA(20:5(5Z,8Z,11Z,14Z,17Z)/TXB2); PA(20:5(6E,8Z,11Z,14Z,17Z)-OH(5)/10:0); PA(20:5(6E,8Z,11Z,14Z,17Z)-OH(5)/12:0); PA(20:5(6E,8Z,11Z,14Z,17Z)-OH(5)/13:0); PA(20:5(6E,8Z,11Z,14Z,17Z)-OH(5)/14:0); PA(20:5(6E,8Z,11Z,14Z,17Z)-OH(5)/14:1(9Z)); PA(20:5(6E,8Z,11Z,14Z,17Z)-OH(5)/15:0); PA(20:5(6E,8Z,11Z,14Z,17Z)-OH(5)/16:0); PA(20:5(6E,8Z,11Z,14Z,17Z)-OH(5)/16:1(9Z)); PA(20:5(6E,8Z,11Z,14Z,17Z)-OH(5)/17:0); PA(20:5(6E,8Z,11Z,14Z,17Z)-OH(5)/18:0); PA(20:5(6E,8Z,11Z,14Z,17Z)-OH(5)/18:1(11Z)); PA(20:5(6E,8Z,11Z,14Z,17Z)-OH(5)/18:1(9Z)); PA(20:5(6E,8Z,11Z,14Z,17Z)-OH(5)/18:2(9Z,11Z)); PA(20:5(6E,8Z,11Z,14Z,17Z)-OH(5)/18:2(9Z,12Z)); PA(20:5(6E,8Z,11Z,14Z,17Z)-OH(5)/18:3(6Z,9Z,12Z)); PA(20:5(6E,8Z,11Z,14Z,17Z)-OH(5)/18:3(9Z,12Z,15Z)); PA(20:5(6E,8Z,11Z,14Z,17Z)-OH(5)/18:4(6Z,9Z,12Z,15Z)); PA(20:5(6E,8Z,11Z,14Z,17Z)-OH(5)/19:0); PA(20:5(6E,8Z,11Z,14Z,17Z)-OH(5)/19:2(10Z,13Z)); PA(20:5(6E,8Z,11Z,14Z,17Z)-OH(5)/20:0); PA(20:5(6E,8Z,11Z,14Z,17Z)-OH(5)/20:1(11Z)); PA(20:5(6E,8Z,11Z,14Z,17Z)-OH(5)/20:2(11Z,14Z)); PA(20:5(6E,8Z,11Z,14Z,17Z)-OH(5)/20:3(5Z,8Z,11Z)); PA(20:5(6E,8Z,11Z,14Z,17Z)-OH(5)/20:3(8Z,11Z,14Z)); PA(20:5(6E,8Z,11Z,14Z,17Z)-OH(5)/20:4(5Z,8Z,11Z,14Z)); PA(20:5(6E,8Z,11Z,14Z,17Z)-OH(5)/20:4(8Z,11Z,14Z,17Z)); PA(20:5(6E,8Z,11Z,14Z,17Z)-OH(5)/20:5(5Z,8Z,11Z,14Z,17Z)); PA(20:5(6E,8Z,11Z,14Z,17Z)-OH(5)/21:0); PA(20:5(6E,8Z,11Z,14Z,17Z)-OH(5)/22:0); PA(20:5(6E,8Z,11Z,14Z,17Z)-OH(5)/22:1(13Z)); PA(20:5(6E,8Z,11Z,14Z,17Z)-OH(5)/22:2(13Z,16Z))